Prokaryote_Universal (emmamglass/reconstructor): L-tryptophan degradation XI (mammalian, via kynurenine)
Organism: an organism or community that the file does not name
6 reactions.
The model file names no subsystems; reactions are grouped by the subsystem or pathway that their identifiers have in BiGG, VMH, KEGG or MetaCyc, so a group may be only a fragment of its pathway.

1. rxn03367 (rxn03367_c)
   H+ + 5-(3'-Carboxy-3'-oxopropyl)-4,6-dihydroxypicolinate → CO2 + 5-(2'-Formylethyl)-4,6-dihydroxypicolinate  (cytosol)

2. Kynurenine-Oxoglutarate Transaminase (rxn17658_c), EC 2.6.1.7
   2-Oxoglutarate + Kynurenine ⇌ L-Glutamate + 4-(2-Aminophenyl)-2,4-dioxobutanoate  (cytosol)

3. 3-hydroxy-L-kynurenine-oxoglutarate transaminase (rxn21079_c), EC 2.6.1.7
   2-Oxoglutarate + 3-Hydroxykynurenine ⇌ L-Glutamate + 4-(2-Amino-3-hydroxyphenyl)-2,4-dioxobutanoate  (cytosol)

4. rxn02780 (rxn02780_c)
   4-(2-Amino-3-hydroxyphenyl)-2,4-dioxobutanoate → H2O + Xanthurenate  (cytosol)

5. rxn02467 (rxn02467_c)
   4-(2-Aminophenyl)-2,4-dioxobutanoate → H2O + Kynurenate  (cytosol)

6. RXN-10723 (rxn21080_c)
   2-Aminomuconate semialdehyde → H2O + H+ + Picolinic acid  (cytosol)